One subsystem of 2_Group2_ENRICHMENT (AuReMe/MeneVal), a genome-scale metabolic model of an organism or community that the file does not name: 3 reactions and 3 genes.
The model file names no subsystems; reactions are grouped by the subsystem or pathway that their identifiers have in BiGG, VMH, KEGG or MetaCyc, so a group may be only a fragment of its pathway.

1. D-Cysteine sulfide-lyase (deaminating)
   D-cysteine + H2O => pyruvate + hydrogen sulfide + ammonium  (cytosol)
   Genes: c2333

2. Cystathionine gamma-synthase
   O-succinyl-L-homoserine + hydrogen sulfide <=> L-homocysteine + H+ + succinate  (cytosol)
   Genes: c4892

3. N-Formyl-L-methionine amidohydrolase
   H2O + N-formyl-L-methionine => formate + L-methionine  (cytosol)
   Genes: c4047

Genes: c2333, c4047, c4892

Subsystem: Cysteine and methionine metabolism